# Cardiolipin Biosynthesis CL(16:1(9Z)/16:0/18:4(6Z,9Z,12Z,15Z)/22:5(4Z,7Z,10Z,13Z,16Z)) (SMP0209624)

Organism: Homo sapiens
Category: Metabolite Pathway / Metabolic

## Summary
Cardiolipin (CL) is an important component of the inner mitochondrial membrane where it constitutes about 20% of the total lipid composition. It is essential for the optimal function of numerous enzymes that are involved in mitochondrial energy metabolism (Wikipedia). Cardiolipin biosynthesis occurs mainly in the mitochondria, but there also exists an alternative synthesis route for CDP-diacylglycerol that takes place in the endoplasmic reticulum. This second route may supplement this pathway. All membrane-localized enzymes are coloured dark green in the image. First, dihydroxyacetone phosphate (or glycerone phosphate) from glycolysis is used by the cytosolic enzyme glycerol-3-phosphate dehydrogenase [NAD(+)] to synthesize sn-glycerol 3-phosphate. Second, the mitochondrial outer membrane enzyme glycerol-3-phosphate acyltransferase esterifies an acyl-group to the sn-1 position of sn-glycerol 3-phosphate to form 1-acyl-sn-glycerol 3-phosphate (lysophosphatidic acid or LPA). Third, the enzyme 1-acyl-sn-glycerol-3-phosphate acyltransferase converts LPA into phosphatidic acid (PA or 1,2-diacyl-sn-glycerol 3-phosphate) by esterifying an acyl-group to the sn-2 position of the glycerol backbone. PA is then transferred to the inner mitochondrial membrane to continue cardiolipin synthesis. Fourth, magnesium-dependent phosphatidate cytidylyltransferase catalyzes the conversion of PA into CDP-diacylglycerol. Fifth, CDP-diacylglycerol--glycerol-3-phosphate 3-phosphatidyltransferase synthesizes phosphatidylglycerophosphate (PGP). Sixth, phosphatidylglycerophosphatase and protein-tyrosine phosphatase dephosphorylates PGP to form phosphatidylglycerol (PG). Last, cardiolipin synthase catalyzes the synthesis of cardiolipin by transferring a phosphatidyl group from a second CDP-diacylglycerol to PG. It requires a divalent metal cation cofactor.

## Reactions among these elements
1. Cytidine triphosphate + PA(16:1(9Z)/16:0) => Pyrophosphate + CDP-DG(16:1(9Z)/16:0); catalysed by Phosphatidate cytidylyltransferase 2 (CDS2)
2. Dihydroxyacetone phosphate + NADH => Glycerol 3-phosphate + NAD; catalysed by Glycerol-3-phosphate dehydrogenase [NAD(+)], cytoplasmic (GPD1)
3. CDP-DG(16:1(9Z)/16:0) + Glycerol 3-phosphate => PGP(16:1(9Z)/16:0) + Cytidine monophosphate; catalysed by CDP-diacylglycerol--glycerol-3-phosphate 3-phosphatidyltransferase, mitochondrial (PGS1)

## Proteins
Glycerol-3-phosphate dehydrogenase [NAD(+)], cytoplasmic (GPD1, P21695); 1-Acyl-sn-glycerol-3-phosphate acyltransferase epsilon (AGPAT5, Q9NUQ2); Phosphatidate cytidylyltransferase 2 (CDS2, O95674); CDP-diacylglycerol--glycerol-3-phosphate 3-phosphatidyltransferase, mitochondrial (PGS1, Q32NB8); Phosphatidylglycerophosphatase and protein-tyrosine phosphatase 1 (PTPMT1, Q8WUK0); Cardiolipin synthase (CRLS1, Q9UJA2); Glycerol-3-phosphate acyltransferase

## Genes in the diagram
GPAM

## Metabolites
CDP-DG(16:1(9Z)/16:0); Coenzyme A; Cytidine monophosphate; Cytidine triphosphate; Dihydroxyacetone phosphate; Glycerol 3-phosphate; Hydrogen Ion; LysoPA(16:1(9Z)/0:0); NAD; NADH; PA(16:1(9Z)/16:0); PG(16:0/16:0); PGP(16:1(9Z)/16:0); Phosphate; Pyrophosphate; Water

## References
PMID 16678169, PMID 21173190, PMID 22409430, PMID 18238778, PMID 16460752, PMID 24549054, PMID 7772607, PMID 14702039, PMID 17974005